Bile acid biosynthesis in Homo sapiens (part 2 of 2)
Subsystem of blankName (saracardoso/Metabolic_Models), a genome-scale metabolic model of Homo sapiens. It holds 230 reactions and 97 genes.

117. MAR01685, EC 1.14.13.15
   5beta-cholestane-3alpha,7alpha,26-triol + NADP+ → 3alpha,7alpha-dihydroxy-5beta-cholestan-26-al + H+ + NADPH  (mitochondria)
   Genes: CYP27A1
   Evidence: PMID 1708392, 9660774 Closed in the default model.

118. MAR01693, EC 1.14.13.15
   3alpha,7alpha-dihydroxy-5beta-cholestan-26-al + NADPH + O2 → 3alpha,7alpha-dihydroxy-5beta-cholestanate + H2O + NADP+  (mitochondria)
   Genes: CYP27A1
   Evidence: PMID 1708392, 9660774 Closed in the default model.

119. RE1807M, EC 1.14.13.67
   3alpha,7alpha-dihydroxy-5beta-cholestan-26-al + H2O + NADP+ → 3alpha,7alpha-dihydroxy-5beta-cholestanate + 2 H+ + NADPH  (mitochondria)
   Genes: CYP27A1
   Evidence: PMID 9660774 Closed in the default model.

120. 5-Beta-Cytochrome P450, Family 27, Subfamily A, Polypeptide 1, EC 1.14.13.15
   5beta-cholestane-3alpha,7alpha,26-triol + H+ + NADPH + O2 → 3alpha,7alpha-dihydroxy-5beta-cholestan-26-al + 2 H2O + NADP+  (mitochondria)
   Genes: CYP27A1 Closed in the default model.

121. RE1804M, EC 1.5.3.11
   5beta-cholestane-3alpha,7alpha,26-triol + NAD+ → 3alpha,7alpha-dihydroxy-5beta-cholestan-26-al + H+ + NADH  (mitochondria)
   Genes: CYP27A1
   Evidence: PMID 9660774 Closed in the default model.

122. MAR01687, EC 1.14.15.15
   5beta-cholestane-3alpha,7alpha-diol + H+ + NADPH + O2 → 5beta-cholestane-3alpha,7alpha,27-triol + H2O + NADP+  (mitochondria)
   Genes: CYP27A1
   Evidence: PMID 11454857 Closed in the default model.

123. MAR01689, EC 1.14.15.15
   5beta-cholestane-3alpha,7alpha,27-triol + NAD+ → 3alpha,7alpha-dihydroxy-5beta-cholestan-27-al + H+ + NADH  (mitochondria)
   Genes: CYP27A1
   Evidence: PMID 9660774 Closed in the default model.

124. MAR01691, EC 1.14.13.15
   3alpha,7alpha-dihydroxy-5beta-cholestan-27-al + H2O + NADP+ → 3alpha,7alpha-dihydroxy-5beta-cholestanate + 2 H+ + NADPH  (mitochondria)
   Genes: CYP27A1
   Evidence: PMID 9660774 Closed in the default model.

125. MAR01699, EC 6.2.1.28, 6.2.1.7
   3alpha,7alpha-dihydroxy-5beta-cholestanate + ATP + CoA → 25(R)DHCA-CoA + AMP + PPi  (endoplasmic reticulum)
   Genes: SLC27A5 or SLC27A2
   Evidence: PMID 10198260, 12543708, 3183523 Closed in the default model.

126. MAR01700, EC 6.2.1.28, 6.2.1.7
   3alpha,7alpha-dihydroxy-5beta-cholestanate + ATP + CoA → 25(R)DHCA-CoA + AMP + PPi  (peroxisome)
   Genes: SLC27A5 or SLC27A2
   Evidence: PMID 10198260, 12543708, 3183523 Closed in the default model.

127. MAR01703, EC 5.1.99.4
   25(R)DHCA-CoA → 25(S)DHCA-CoA  (peroxisome)
   Genes: AMACR
   Evidence: PMID 7649182, 11060344, 10655068 Closed in the default model.

128. MAR01704, EC 1.17.99.3
   25(S)DHCA-CoA + O2 → 3alpha,7alpha-dihydroxy-5beta-cholest-24-enoyl-CoA + H2O2  (peroxisome)
   Genes: ACOX2
   Evidence: PMID 8943006, 8387517 Closed in the default model.

129. MAR01706, EC 4.2.1.107
   3alpha,7alpha-dihydroxy-5beta-cholest-24-enoyl-CoA + H2O → (24R,25R)3alpha,7alpha,24-trihydroxy-5beta-cholestanoyl-CoA  (peroxisome)
   Genes: ACAA1 and EHHADH and HSD17B4
   Evidence: PMID 8902629

130. MAR01708, EC 4.2.1.107
   (24R,25R)3alpha,7alpha,24-trihydroxy-5beta-cholestanoyl-CoA + NAD+ → 3alpha,7alpha-dihydroxy-24-oxo-5beta-cholestanoyl coa + H+ + NADH  (peroxisome)
   Genes: ACAA1 and EHHADH and HSD17B4
   Evidence: PMID 8902629

131. MAR01710, EC 2.3.1.176, 2.3.1.154
   3alpha,7alpha-dihydroxy-24-oxo-5beta-cholestanoyl coa + CoA → chenodeoxycholoyl-CoA + propanoyl-CoA  (peroxisome)
   Genes: ACAA1 or SCP2 or MYO5B
   Evidence: PMID 1703300, 10706581

132. MAR01720, EC 2.3.1.65
   chenodeoxycholoyl-CoA + taurine → CoA + taurochenodeoxycholate  (peroxisome)
   Genes: BAAT
   Evidence: PMID 12810727, 6884990

133. Bile Acid Coenzyme A: Amino Acid N-Acyltransferase, EC 2.3.1.65
   chenodeoxycholoyl-CoA + glycine → CoA + glycochenodeoxycholate  (peroxisome)
   Genes: BAAT Closed in the default model.

134. Hydroxysteroid (17-Beta) Dehydrogenase 4
   (24R,25R)3alpha,7alpha,24-trihydroxy-5beta-cholestanoyl-CoA + 2 H+ + 2 NADPH + O2 → 3alpha,7alpha-dihydroxy-5beta-cholest-24-enoyl-CoA + 3 H2O + 2 NADP+  (peroxisome)
   Genes: HSD17B4

135. Acyl-Coenzyme A Oxidase 2, Branched Chain, EC 1.3.3.6
   3alpha,7alpha-dihydroxy-5beta-cholest-24-enoyl-CoA + FADH2 + 0.5 O2 → (24R,25R)3alpha,7alpha,24-trihydroxy-5beta-cholestanoyl-CoA + FAD  (peroxisome)
   Genes: ACOX2
   Evidence: PMID 11181649 Closed in the default model.

136. Peroxisomal Thiolase 2, EC 2.7.7.4
   7 3alpha,7alpha-dihydroxy-5beta-cholest-24-enoyl-CoA + 3 CO2 + 8 CoA + 2 H2O → 8 propanoyl-CoA + 7 Chenodeoxyglycocholoyl Coenzyme A  (peroxisome)
   Genes: SCP2
   Evidence: PMID 1703300

137. Bile Acid Coenzyme A: Amino Acid N-Acyltransferase, EC 2.3.1.65
   glycine + Chenodeoxyglycocholoyl Coenzyme A → CoA + glycochenodeoxycholate  (peroxisome)
   Genes: BAAT

138. Alpha-Methylacyl Coenzyme A Racemase (Reductase), EC 5.1.99.4
   25(R)DHCA-CoA + 0.5 O2 → 3alpha,7alpha-dihydroxy-5beta-cholest-24-enoyl-CoA + H2O  (peroxisome)
   Genes: AMACR

139. Propionyl Coenzyme A C2-Trimethyltridecanoyltransferase, EC 2.3.1.154
   25(R)DHCA-CoA + CoA + O2 → chenodeoxycholoyl-CoA + H2O + propanoyl-CoA  (peroxisome)
   Genes: SCP2
   Evidence: PMID 10706581

140. MAR01727, EC 6.2.1.7
   AMP + chenodeoxycholoyl-CoA + PPi → ATP + chenodiol + CoA  (endoplasmic reticulum)
   Genes: SLC27A5 or SLC27A2
   Evidence: PMID 10749848, 10884298, 15026425, 438652, 6173037 Closed in the default model.

141. MAR01735, EC 1.14.13.98
   cholesterol + H+ + NADPH + O2 → 24-hydroxycholesterol + H2O + NADP+  (cytosol)
   Genes: CYP46A1
   Evidence: PMID 14640697, 10377398

142. MAR01737, EC 1.14.13.99
   24-hydroxycholesterol + H+ + NADPH + O2 → cholest-5-ene-3beta,7alpha,24(S)-triol + H2O + NADP+  (cytosol)
   Genes: CYP39A1
   Evidence: PMID 10748047 Closed in the default model.

143. MAR01738, EC 1.1.1.181
   cholest-5-ene-3beta,7alpha,24(S)-triol + NAD+ → 4-cholesten-7alpha,24(S)-diol-3-one + H+ + NADH  (cytosol)
   Genes: HSD3B7
   Evidence: PMID 12679481, 11067870 Closed in the default model.

144. MAR01739, EC 1.14.13.95
   4-cholesten-7alpha,24(S)-diol-3-one + H+ + NADPH + O2 → 4-cholesten-7alpha,12alpha,24(S)-triol-3-one + H2O + NADP+  (cytosol)
   Genes: CYP8B1
   Evidence: PMID 10051404 Closed in the default model.

145. MAR01740, EC 1.3.1.3
   4-cholesten-7alpha,12alpha,24(S)-triol-3-one + H+ + NADPH → 5beta-cholestan-7alpha,12alpha,24(S)-triol-3-one + NADP+  (cytosol)
   Genes: AKR1D1
   Evidence: PMID 7508385 Closed in the default model.

146. MAR01742, EC 1.1.1.50
   5beta-cholestan-7alpha,12alpha,24(S)-triol-3-one + H+ + NADPH → 5beta-cholestan-3alpha,7alpha,12alpha,24(S)-tetrol + NADP+  (cytosol)
   Genes: AKR1C4
   Evidence: PMID 11158055 Closed in the default model.

147. MAR01741, EC 1.3.1.3
   4-cholesten-7alpha,24(S)-diol-3-one + H+ + NADPH → 5beta-cholestan-7alpha,24(S)-diol-3-one + NADP+  (cytosol)
   Genes: AKR1D1
   Evidence: PMID 7508385 Closed in the default model.

148. MAR01743, EC 1.1.1.50
   5beta-cholestan-7alpha,24(S)-diol-3-one + H+ + NADPH → 5beta-cholestan-3alpha,7alpha,24(S)-triol + NADP+  (cytosol)
   Genes: AKR1C4
   Evidence: PMID 11158055 Closed in the default model.

149. MAR01746, EC 1.14.13.15
   5beta-cholestan-3alpha,7alpha,12alpha,24(S)-tetrol + H+ + NADPH + O2 → 5beta-cholestan-3alpha,7alpha,12alpha,24(S),27-pentol + H2O + NADP+  (mitochondria)
   Genes: CYP27A1
   Evidence: PMID 1708392, 2019602, 9660774 Closed in the default model.

150. MAR01748, EC 1.14.13.15
   5beta-cholestan-3alpha,7alpha,12alpha,24(S),27-pentol + H+ + NADPH + O2 → 3alpha,7alpha,12alpha,24(S)-tetrahydroxy-5beta-cholestan-27-al + 2 H2O + NADP+  (mitochondria)
   Genes: CYP27A1
   Evidence: PMID 1708392, 9660774 Closed in the default model.

151. MAR01750, EC 1.14.13.15
   3alpha,7alpha,12alpha,24(S)-tetrahydroxy-5beta-cholestan-27-al + NADPH + O2 → H2O + NADP+ + tetraHCA  (mitochondria)
   Genes: CYP27A1
   Evidence: PMID 1708392, 9660774 Closed in the default model.

152. MAR01747, EC 1.14.13.15
   5beta-cholestan-3alpha,7alpha,24(S)-triol + H+ + NADPH + O2 → 5beta-cholestan-3alpha,7alpha,24(S),27-tetrol + H2O + NADP+  (mitochondria)
   Genes: CYP27A1
   Evidence: PMID 1708392, 2019602, 9660774 Closed in the default model.

153. MAR01749, EC 1.14.13.15
   5beta-cholestan-3alpha,7alpha,24(S),27-tetrol + H+ + NADPH + O2 → 3alpha,7alpha,24(S)-trihydroxy-5beta-cholestan-27-al + 2 H2O + NADP+  (mitochondria)
   Genes: CYP27A1
   Evidence: PMID 1708392, 9660774 Closed in the default model.

154. MAR01751, EC 1.14.13.15
   3alpha,7alpha,24(S)-trihydroxy-5beta-cholestan-27-al + NADPH + O2 → 3,7,24THCA + H2O + NADP+  (mitochondria)
   Genes: CYP27A1
   Evidence: PMID 1708392, 9660774 Closed in the default model.

155. MAR01754, EC 6.2.1.7
   ATP + CoA + tetraHCA → 25(R)TetraHCA-CoA + AMP + PPi  (cytosol)
   Genes: SLC27A5 or SLC27A2
   Evidence: PMID 10479480, 10749848, 11980911 Closed in the default model.

156. MAR01756, EC 6.2.1.7
   3,7,24THCA + ATP + CoA → 3,7,24THCA-CoA + AMP + PPi  (cytosol)
   Genes: SLC27A5 or SLC27A2
   Evidence: PMID 10479480, 10749848, 11980911 Closed in the default model.

157. MAR01760, EC 5.1.99.4
   25(R)TetraHCA-CoA → (24R,25R)3alpha,7alpha,12alpha,24-tetrahydroxy-5beta-cholestanoyl-CoA  (peroxisome)
   Genes: AMACR
   Evidence: PMID 7649182, 11060344, 10655068 Closed in the default model.

158. MAR01761, EC 5.1.99.4
   3,7,24THCA-CoA → (24R,25R)3alpha,7alpha,24-trihydroxy-5beta-cholestanoyl-CoA  (peroxisome)
   Genes: AMACR
   Evidence: PMID 7649182, 11060344, 10655068 Closed in the default model.

159. MAR01762, EC 1.14.13.15
   cholesterol + H+ + NADPH + O2 → 27-hydroxycholesterol + H2O + NADP+  (mitochondria)
   Genes: CYP27A1
   Evidence: PMID 1708392 Closed in the default model.

160. MAR01765, EC 1.14.13.100
   27-hydroxycholesterol + H+ + NADPH + O2 → cholest-5-ene-3beta,7alpha,27-triol + H2O + NADP+  (cytosol)
   Genes: CYP7B1
   Evidence: PMID 10588945 Closed in the default model.

161. MAR01766, EC 1.1.1.181
   cholest-5-ene-3beta,7alpha,27-triol + NAD+ → 4-cholesten-7alpha,27-diol-3-one + H+ + NADH  (cytosol)
   Genes: HSD3B7
   Evidence: PMID 12679481, 11067870 Closed in the default model.

162. MAR01767, EC 1.14.13.95
   4-cholesten-7alpha,27-diol-3-one + H+ + NADPH + O2 → 4-cholesten-7alpha,12alpha,27-triol-3-one + H2O + NADP+  (cytosol)
   Genes: CYP8B1
   Evidence: PMID 10051404 Closed in the default model.

163. MAR01768, EC 1.3.1.3
   4-cholesten-7alpha,12alpha,27-triol-3-one + H+ + NADPH → 5beta-cholestan-7alpha,12alpha,27-triol-3-one + NADP+  (cytosol)
   Genes: AKR1D1
   Evidence: PMID 7508385 Closed in the default model.

164. MAR01770, EC 1.1.1.50
   5beta-cholestan-7alpha,12alpha,27-triol-3-one + H+ + NADPH → 5beta-cholestane-3alpha,7alpha,12alpha,26-tetrol + NADP+  (cytosol)
   Genes: AKR1C4
   Evidence: PMID 11158055 Closed in the default model.

165. MAR01769, EC 1.3.1.3
   4-cholesten-7alpha,27-diol-3-one + H+ + NADPH → 5beta-cholestan-7alpha,27-diol-3-one + NADP+  (cytosol)
   Genes: AKR1D1
   Evidence: PMID 7508385 Closed in the default model.

166. MAR01771, EC 1.1.1.50
   5beta-cholestan-7alpha,27-diol-3-one + H+ + NADPH → 5beta-cholestane-3alpha,7alpha,26-triol + NADP+  (cytosol)
   Genes: AKR1C4
   Evidence: PMID 11158055 Closed in the default model.

167. MAR01776, EC 1.14.99.38
   cholesterol + H+ + NADPH + O2 → 25-hydroxycholesterol + H2O + NADP+  (endoplasmic reticulum)
   Genes: CH25H
   Evidence: PMID 9852097

168. MAR01777, EC 1.14.13.100
   25-hydroxycholesterol + H+ + NADPH + O2 → cholest-5-ene-3beta,7alpha,25-triol + H2O + NADP+  (endoplasmic reticulum)
   Genes: CYP7B1
   Evidence: PMID 10588945 Closed in the default model.

169. Cholest-5-Ene-3Beta, 7Alpha-Diol:NAD+ 3-Oxidoreductase Bile Acid Biosynthesis, EC 1.1.1.181
   25-hydroxycholesterol + NADP+ → 7alpha-hydroxycholest-4-en-3-one + H+ + NADPH  (endoplasmic reticulum)
   Genes: HSD3B7
   Evidence: PMID 12679481 Closed in the default model.

170. MAR01781, EC 1.14.99.38
   cholesterol + H+ + NADPH + O2 → 20-hydroxycholesterol + H2O + NADP+  (endoplasmic reticulum)
   Genes: CH25H
   Evidence: PMID 9852097 Closed in the default model.

171. MAR01783, EC 1.1.1.145, 5.3.3.1
   20-hydroxycholesterol + NAD+ → 7alpha-hydroxycholest-4-en-3-one + H+ + NADH  (endoplasmic reticulum)
   Genes: HSD3B1 or HSD3B2
   Evidence: PMID 11067870, 11454857, 10599696, 1401999 Closed in the default model.

172. MAR01784, EC 1.14.99.38
   cholesterol + H+ + NADPH + O2 → 26-hydroxycholesterol + H2O + NADP+  (mitochondria)
   Genes: CH25H
   Evidence: PMID 9852097 Closed in the default model.

173. RE2814M, EC 3.5.1.14
   26-hydroxycholesterol + NAD+ → H+ + NADH + 7alpha-hydroxycholest-4-en-3-one  (mitochondria) Closed in the default model.

174. MAR01785, EC 1.14.99.38
   cholesterol + H+ + NADPH + O2 → 26-hydroxycholesterol + H2O + NADP+  (endoplasmic reticulum)
   Genes: CH25H
   Evidence: PMID 9852097 Closed in the default model.

175. MAR01787
   26-hydroxycholesterol + NAD+ → 7alpha-hydroxycholest-4-en-3-one + H+ + NADH  (endoplasmic reticulum) Closed in the default model.

176. Oxysterol 7Alpha-Hydroxylase
   26-hydroxycholesterol + H+ + NADPH + O2 → H2O + NADP+ + cholest-5-ene-3beta,7alpha,27-triol  (endoplasmic reticulum)
   Genes: CYP7B1 Closed in the default model.

177. MAR01786, EC 1.14.99.38
   cholesterol + H+ + NADPH + O2 → 26-hydroxycholesterol + H2O + NADP+  (cytosol)
   Genes: CH25H
   Evidence: PMID 9852097

178. MAR01797, EC 1.14.13.-
   26-hydroxycholesterol + H+ + NADPH + O2 → cholest-5-ene-3beta,7alpha,27-triol + H2O + NADP+  (cytosol)
   Genes: CYP2E1 or CYP27A1
   Evidence: PMID 11181760, 11067870, 11454857 Closed in the default model.

179. MAR01810, EC 1.14.13.67
   5beta-cholestan-3alpha,7alpha,12alpha-triol + H+ + NADPH + O2 → 5beta-cholestane-3alpha,7alpha,12alpha,25-tetrol + H2O + NADP+  (endoplasmic reticulum)
   Genes: CYP3A4
   Evidence: PMID 11454857, 9931427, 10706592

180. MAR01811, EC 1.14.13.15
   5beta-cholestane-3alpha,7alpha,12alpha,25-tetrol + H+ + NADPH + O2 → 5beta-cholestane-3alpha,7alpha,12alpha,24s,25-pentol + H2O + NADP+  (endoplasmic reticulum)
   Genes: CYP27A1
   Evidence: PMID 11454857

181. MAR01813, EC 1.1.1.-
   3alpha,7alpha,12alpha,25-tetrahydroxy-5beta-cholestane-24-one + H+ + NADPH ⇌ 5beta-cholestane-3alpha,7alpha,12alpha,24s,25-pentol + NADP+  (endoplasmic reticulum)
   Genes: HSD17B14 or HSD3B7 or DHRS2 or HTATIP2 or RDH10 or MDH1B or RDH12 or CBR4 or CTBP1 or RDH13 or BDH2 or HSD11B1L or SDR9C7 or SDR16C5 or HSD11B2 or SDR42E2 or SDR42E1 or WWOX or AKR1C1 or ADH5 or AKR1B10 or HSD17B11 or AKR1C4 or HSD17B8 or AKR1B15 or RDH14
   Evidence: PMID 9931427, 10706592

182. MAR01831, EC 1.14.13.17
   cholate + H2O + NADP+ → 3alpha,12alpha-dihydroxy-5beta-cholanate + H+ + NADPH + O2  (endoplasmic reticulum)
   Genes: CYP7A1
   Evidence: PMID 12393855, 11344576 Closed in the default model.

183. MAR01833, EC 6.2.1.7
   3alpha,12alpha-dihydroxy-5beta-cholanate + ATP + CoA → AMP + deoxycholoyl-CoA + PPi  (endoplasmic reticulum)
   Genes: SLC27A5 or SLC27A2
   Evidence: PMID 6639941 Closed in the default model.

184. UDP-Glucuronosyltransferase (UGT) ER (deoxycholic acid), EC 2.4.1.17
   3alpha,12alpha-dihydroxy-5beta-cholanate + UDP-glucuronate → UDP + Deoxycholic acid-24glucuronide, CDA-24G  (endoplasmic reticulum)
   Genes: UGT2B7 or UGT2A1
   Evidence: PMID 23756265, 21995321 Closed in the default model.

185. UDP-Glucuronosyltransferase (UGT) ER (deoxycholic acid), EC 2.4.1.17
   3alpha,12alpha-dihydroxy-5beta-cholanate + UDP-glucuronate → UDP + Deoxycholic acid-3glucuronide, CDA-3G  (endoplasmic reticulum)
   Genes: UGT2B7 or UGT2A1
   Evidence: PMID 23756265, 21995321 Closed in the default model.

186. MAR01840, EC 1.14.13.95
   H+ + lithocholate + NADPH + O2 → 3alpha,12alpha-dihydroxy-5beta-cholanate + H2O + NADP+  (endoplasmic reticulum)
   Genes: CYP8B1
   Evidence: PMID 11980911 Closed in the default model.

187. MAR01842, EC 6.2.1.-, 2.3.1.65
   AMP + H+ + PPi + taurolithocholate → ATP + lithocholate + taurine  (peroxisome)
   Genes: BAAT
   Evidence: PMID 11980911, 11980911 Closed in the default model.

188. MAR01846, EC 2.8.2.14
   glycolithocholate + PAPS → H+ + PAP + sulfoglycolithocholate  (cytosol)
   Genes: SULT2A1

189. MAR03908, EC 1.13.11.20
   cysteine + O2 → 3-sulfinoalanine + 2 H+  (cytosol)
   Genes: CDO1
   Evidence: PMID 7524679

190. MAR03910, EC 4.1.1.15, 4.1.1.29
   3-sulfinoalanine + 2 H+ → CO2 + hypotaurine  (cytosol)
   Genes: GAD1 or GAD2 or CSAD
   Evidence: PMID 1516767, 6128735, 6956856 Closed in the default model.

191. MAR08063
   2 3-sulfinoalanine + 2 H+ + O2 → 2 L-cysteate  (cytosol)

192. MAR08065, EC 4.1.1.15, 4.1.1.29
   H+ + L-cysteate → CO2 + taurine  (cytosol)
   Genes: GAD1 or GAD2 or CSAD Closed in the default model.

193. MAR04679, EC 1.13.11.19
   cysteamine + O2 → H+ + hypotaurine  (cytosol)
   Genes: ADO
   Evidence: PMID 17153586, 17581819, 3657558

194. MAR08064
   2 3-sulfinoalanine + 2 H+ + O2 → 2 L-cysteate  (mitochondria)

195. Cytochrome P450, Family 46, Subfamily A, Polypeptide 1
   cholesterol + H+ + NADPH + O2 → H2O + NADP+ + 24-hydroxycholesterol  (endoplasmic reticulum)
   Genes: CYP46A1 Closed in the default model.

196. Oxysterol 7-Alpha-Hydroxylase, EC 1.14.13.15
   H+ + NADPH + O2 + 24-hydroxycholesterol → H2O + NADP+ + cholest-5-ene-3beta,7alpha,24(S)-triol  (endoplasmic reticulum)
   Genes: CYP39A1 Closed in the default model.

197. Steroid Delta-Isomerase, EC 5.3.3.1
   NAD+ + 20-hydroxycholesterol → H+ + NADH + 7alpha-hydroxycholest-4-en-3-one  (mitochondria)
   Genes: HSD3B1 or HSD3B2
   Evidence: PMID 10599696, 11067870, 11454857, 1401999 Closed in the default model.

198. 3Alpha-Hydroxysteroid 3-Dehydrogenase (Si-Specific), EC 1.1.1.50
   5beta-cholestane-3alpha,7alpha-diol + 2 NADP+ → 2 H+ + 2 NADPH + 7alpha-hydroxycholest-4-en-3-one  (mitochondria)
   Evidence: PMID 11454857 Closed in the default model.

199. Formation of 7-Ketolithocholate
   H+ + NADPH + O2 + Chenodeoxycholate → 2 H2O + NADP+ + 7-Ketolithocholate  (cytosol)
   Evidence: PMID 11344576, 6631218

200. Formation of Ursodeoxycholate
   H+ + NADPH + 7-Ketolithocholate → NADP+ + ursodeoxycholate  (cytosol)
   Evidence: PMID 11344576, 6631218

201. Formation of Ursodeoxycholyl Coa
   ATP + CoA + ursodeoxycholate → AMP + PPi + Ursodeoxycholyl Coenzyme A  (cytosol)
   Evidence: PMID 11344576, 6631218

202. Ursodeoxycholic acid sulfotransferase, EC 2.8.2.14
   PAPS + ursodeoxycholate → H+ + PAP + Ursodeoxycholic acid 3-sulfate  (cytosol)
   Genes: SULT2A1
   Evidence: PMID 16949895, 19131563, 25210150

203. MAR10128
   ATP + CoA + ursodeoxycholate → AMP + PPi + ursodeoxycholoyl-CoA  (cytosol)

204. MAR10129
   H2O + ursodeoxycholoyl-CoA → CoA + H+ + ursodeoxycholate  (cytosol) Closed in the default model.

205. 3-dehydro-chenodehydroxycholic acid formation, EC 1.14.13.97
   H+ + NADPH + O2 + Chenodeoxycholate → 2 H2O + NADP+ + 3-Dehydrochenodeoxychollyc acid; 7oxo-3alpha-hydroxy-5beta-cholan-24-oic acid  (cytosol)
   Genes: CYP3A4
   Evidence: PMID 15708356, 17263554 Closed in the default model.

206. UDP-Glucuronosyltransferase (UGT) (cholic acid), EC 2.4.1.17
   cholate + UDP-glucuronate → UDP + Cholic acid-24glucuronide, CA-24G  (endoplasmic reticulum)
   Genes: UGT2A1
   Evidence: PMID 10529008, 8244999, 21995321, 23756265 Closed in the default model.

207. UDP-Glucuronosyltransferase (UGT) cytosolic (chenodeoxycholic acid), EC 2.4.1.17
   UDP-glucuronate + Chenodeoxycholate → UDP + Chenodeoxycholic acid-24glucuronide, CDCA-24G  (cytosol)
   Genes: UGT2A3 or UGT2A1 or UGT1A3
   Evidence: PMID 17058234, 23756265, 25210150 Closed in the default model.

208. UDP-Glucuronosyltransferase (UGT) (chenodeoxycholic acid), EC 2.4.1.17
   UDP-glucuronate + Chenodeoxycholate → UDP + Chenodeoxycholic acid-24glucuronide, CDCA-24G  (endoplasmic reticulum)
   Genes: UGT2A3 or UGT2A1 or UGT1A3
   Evidence: PMID 17058234, 23756265, 25210150 Closed in the default model.

209. UDP-Glucuronosyltransferase (UGT) cytosolic (chenodeoxycholic acid), EC 2.4.1.17
   UDP-glucuronate + Chenodeoxycholate → UDP + Chenodeoxycholic acid-3glucuronide, CDCA-3G  (cytosol)
   Genes: UGT2A3 or UGT2B7 or UGT2A1
   Evidence: PMID 17058234, 23756265, 25210150, 16749861, 10529008 Closed in the default model.

210. UDP-Glucuronosyltransferase (UGT) ER (chenodeoxycholic acid), EC 2.4.1.17
   UDP-glucuronate + Chenodeoxycholate → UDP + Chenodeoxycholic acid-3glucuronide, CDCA-3G  (endoplasmic reticulum)
   Genes: UGT2A3 or UGT2B7 or UGT2A1
   Evidence: PMID 17058234, 23756265, 25210150, 16749861, 10529008 Closed in the default model.

211. Chenodeoxycholic acid 6alpha-hydroxylase, EC 1.14.13.97
   H+ + NADPH + O2 + Chenodeoxycholate → H2O + NADP+ + Hyocholic acid; gamma-Muricholate  (cytosol)
   Genes: CYP3A4
   Evidence: PMID 10216279, 17263554 Closed in the default model.

212. UDP-Glucuronosyltransferase (UGT) cytosolic (hyocholic acid), EC 2.4.1.17
   UDP-glucuronate + Hyocholic acid; gamma-Muricholate → UDP + Hyocholic acid-24glucuronide, HCA-24G  (cytosol)
   Genes: UGT2A3 or UGT2B7 or UGT2A1
   Evidence: PMID 10529008, 8244999, 21995321, 23756265 Closed in the default model.

213. UDP-Glucuronosyltransferase (UGT) cytosolic (hyocholic acid), EC 2.4.1.17
   UDP-glucuronate + Hyocholic acid; gamma-Muricholate → UDP + Hyocholic acid-6glucuronide, HCA-6G  (cytosol)
   Genes: UGT2B4 or UGT2B7
   Evidence: PMID 10529008, 8244999, 23756265 Closed in the default model.

214. UDP-Glucuronosyltransferase (UGT) (hyocholic acid), EC 2.4.1.17
   UDP-glucuronate + Hyocholic acid; gamma-Muricholate → UDP + Hyocholic acid-24glucuronide, HCA-24G  (endoplasmic reticulum)
   Genes: UGT2A3 or UGT2B7 or UGT2A1
   Evidence: PMID 10529008, 8244999, 21995321, 23756265 Closed in the default model.

215. UDP-Glucuronosyltransferase (UGT) ER (hyocholic acid), EC 2.4.1.17
   UDP-glucuronate + Hyocholic acid; gamma-Muricholate → UDP + Hyocholic acid-6glucuronide, HCA-6G  (endoplasmic reticulum)
   Genes: UGT2B4 or UGT2B7
   Evidence: PMID 10529008, 8244999, 23756265 Closed in the default model.

216. UDP-Glucuronosyltransferase (UGT) (hyodeoxycholic acid), EC 2.4.1.17
   UDP-glucuronate + hyodeoxycholate → H+ + UDP + Hyodeoxycholic acid-24glucuronide, HDCA-24G  (endoplasmic reticulum)
   Genes: UGT2A3 or UGT2A1 or UGT1A3
   Evidence: PMID 10529008, 8244999, 21995321, 23756265 Closed in the default model.

217. UDP-Glucuronosyltransferase (UGT) ER (hyodeoxycholic acid), EC 2.4.1.17
   UDP-glucuronate + hyodeoxycholate → H+ + UDP + Hyodeoxycholic acid-6glucuronide, HDCA-6G  (endoplasmic reticulum)
   Genes: UGT2A3 or UGT2B4 or UGT2B7 or UGT2A1
   Evidence: PMID 10529008, 8244999, 23756265 Closed in the default model.

218. UDP-Glucuronosyltransferase (UGT) ER (lithocholic acid), EC 2.4.1.17
   lithocholate + UDP-glucuronate → UDP + Lithocholic acid-24glucuronide, CDCA-24G  (endoplasmic reticulum)
   Genes: UGT2A3 or UGT2B7 or UGT2A1 or UGT1A3
   Evidence: PMID 17058234, 23756265, 25210150 Closed in the default model.

219. UDP-Glucuronosyltransferase (UGT) ER (lithocholic acid), EC 2.4.1.17
   lithocholate + UDP-glucuronate → UDP + Lithocholic acid-3glucuronide, CDCA-3G  (endoplasmic reticulum)
   Genes: UGT2A3 or UGT2B7 or UGT2A1
   Evidence: PMID 17058234, 23756265, 25210150, 16749861, 10529008, 21995321 Closed in the default model.

220. Taurodeoxycholic acid sulfotransferase, EC 2.8.2.14
   PAPS + taurodeoxycholate → H+ + PAP + Taurodeoxycholic acid 3-sulfate  (cytosol)
   Genes: SULT2A1
   Evidence: PMID 16949895, 19131563, 25210150 Closed in the default model.

221. MAR10080
   ATP + CoA + alpha-muricholic acid → AMP + PPi + alpha-muricholoyl-CoA  (cytosol)
   Evidence: PMID 17404808, 19498215 Closed in the default model.

222. MAR10092
   H2O + alpha-muricholoyl-CoA → CoA + H+ + alpha-muricholic acid  (cytosol)
   Evidence: PMID 12810727, 6884990 Closed in the default model.

223. MAR10094, EC 6.2.1.7
   ATP + CoA + beta-muricholic acid → AMP + PPi + beta-muricholoyl-CoA  (cytosol)
   Evidence: PMID 12810727, 6884990 Closed in the default model.

224. MAR10095
   H2O + beta-muricholoyl-CoA → CoA + H+ + beta-muricholic acid  (cytosol)
   Evidence: PMID 12810727, 6884990 Closed in the default model.

225. MAR10097, EC 6.2.1.7
   ATP + CoA + omega-muricholic acid → AMP + PPi + omega-muricholoyl-CoA  (cytosol)
   Evidence: PMID 12810727, 6884990 Closed in the default model.

226. MAR10098
   H2O + omega-muricholoyl-CoA → CoA + H+ + omega-muricholic acid  (cytosol)
   Evidence: PMID 12810727, 6884990 Closed in the default model.

227. MAR10105, EC 6.2.1.7
   ATP + CoA + hyocholic acid → AMP + PPi + hyocholoyl-CoA  (cytosol)
   Evidence: PMID 12810727, 6884990 Closed in the default model.

228. MAR10106
   H2O + hyocholoyl-CoA → CoA + H+ + hyocholic acid  (cytosol)
   Evidence: PMID 12810727, 6884990 Closed in the default model.

229. MAR10111, EC 6.2.1.7
   ATP + CoA + dehydrocholic acid → AMP + PPi + dehydrocholoyl-CoA  (cytosol)
   Evidence: PMID 12810727, 6884990 Closed in the default model.

230. MAR10112
   H2O + dehydrocholoyl-CoA → CoA + H+ + dehydrocholic acid  (cytosol)
   Evidence: PMID 12810727, 6884990 Closed in the default model.